Lactobacillus plantarum strain 43-3 (Tjmoutinho/Lactobacillus): Transport
Organism: Lactiplantibacillus plantarum
105 reactions and 113 genes.
The model file names no subsystems; reactions are grouped by the subsystem or pathway that their identifiers have in BiGG, VMH, KEGG or MetaCyc, so a group may be only a fragment of its pathway.

- 2 H+ [cytosol] + H2 [cytosol] + Ubiquinone-8 [cytosol] => 2 H+ [extracellular] + Ubiquinol-8 [cytosol]. hydrogenase (ubiquinone-8: 2 protons) (EC 1.18.99.1), encoded by 1590_._191_._peg_._1678.
- H2O [cytosol] + ATP [cytosol] + L-methionine R-oxide [extracellular] => ADP [cytosol] + Phosphate [cytosol] + H+ [cytosol] + L-methionine R-oxide [cytosol]. L-methionine R-oxide transport via ABC system, encoded by (1590_._191_._peg_._1253 or 1590_._191_._peg_._2117 or 1590_._191_._peg_._3264) and (1590_._191_._peg_._1254 or 1590_._191_._peg_._2118).
- H2O [cytosol] + ATP [cytosol] + Pb [cytosol] => ADP [cytosol] + Phosphate [cytosol] + H+ [cytosol] + Pb [extracellular]. Lead (Pb+2) ABC transporter, encoded by 1590_._191_._peg_._2796 or 1590_._191_._peg_._3041 or 1590_._191_._peg_._3335 or 1590_._191_._peg_._885.
- Glycine [extracellular] + H+ [extracellular] <=> Glycine [cytosol] + H+ [cytosol]. glycine transport in/out via proton symport (EC 2.A.3.1.-), encoded by 1590_._191_._peg_._3051 or 1590_._191_._peg_._3238 or 1590_._191_._peg_._865.
- H2O [cytosol] + ATP [cytosol] + L-alanylglycine [extracellular] => ADP [cytosol] + Phosphate [cytosol] + H+ [cytosol] + L-alanylglycine [cytosol]. oligopeptide-transporting ATPase (EC 3.6.3.23, 3.A.1.5.-), encoded by 1590_._191_._peg_._3217 or 1590_._191_._peg_._3219 or 1590_._191_._peg_._3218 or (1590_._191_._peg_._139 or 1590_._191_._peg_._1761 or 1590_._191_._peg_._220 or 1590_._191_._peg_._3221 or 1590_._191_._peg_._3384 or 1590_._191_._peg_._616 or 1590_._191_._peg_._617).
- H2O [cytosol] + ATP [cytosol] + ala-L-Thr-L [extracellular] => ADP [cytosol] + Phosphate [cytosol] + H+ [cytosol] + ala-L-Thr-L [cytosol]. Dipeptide transport via ABC system (ala-thr) (EC 3.A.1.5.-), encoded by 1590_._191_._peg_._3217 or 1590_._191_._peg_._3219 or 1590_._191_._peg_._3218 or (1590_._191_._peg_._139 or 1590_._191_._peg_._1761 or 1590_._191_._peg_._220 or 1590_._191_._peg_._3221 or 1590_._191_._peg_._3384 or 1590_._191_._peg_._616 or 1590_._191_._peg_._617).
- H2O [cytosol] + ATP [cytosol] + ala-L-glu-L [extracellular] => ADP [cytosol] + Phosphate [cytosol] + H+ [cytosol] + ala-L-glu-L [cytosol]. Dipeptide transport via ABC system (ala-glu) (EC 3.A.1.5.-), encoded by 1590_._191_._peg_._3217 or 1590_._191_._peg_._3219 or 1590_._191_._peg_._3218 or (1590_._191_._peg_._139 or 1590_._191_._peg_._1761 or 1590_._191_._peg_._220 or 1590_._191_._peg_._3221 or 1590_._191_._peg_._3384 or 1590_._191_._peg_._616 or 1590_._191_._peg_._617).
- Phosphoenolpyruvate [cytosol] + Salicin [extracellular] <=> Pyruvate [cytosol] + Salicin-6P [cytosol]. salicin transport via PEP:Pyr PTS, encoded by (1590_._191_._peg_._1190 or 1590_._191_._peg_._1441 or 1590_._191_._peg_._1445) and (1590_._191_._peg_._1190 or 1590_._191_._peg_._1441 or 1590_._191_._peg_._1445) and (1590_._191_._peg_._1190 or 1590_._191_._peg_._1441 or 1590_._191_._peg_._1445) and 1590_._191_._peg_._2930.
- Phosphoenolpyruvate [cytosol] + GLUM [extracellular] <=> Pyruvate [cytosol] + D-Glucosamine phosphate [cytosol]. D-glucosamine transport via PEP:Pyr PTS, encoded by 1590_._191_._peg_._2930.
- Phosphoenolpyruvate [cytosol] + D-Fructose [extracellular] <=> Pyruvate [cytosol] + D-fructose-1-phosphate [cytosol]. D-fructose transport via PEP:Pyr PTS, encoded by 1590_._191_._peg_._2262 and 1590_._191_._peg_._2262 and 1590_._191_._peg_._2262 and 1590_._191_._peg_._2930.
- Phosphoenolpyruvate [cytosol] + D-Mannitol [extracellular] <=> Pyruvate [cytosol] + D-mannitol-1-phosphate [cytosol]. mannitol transport via PEP:Pyr PTS, encoded by 1590_._191_._peg_._2930 and 1590_._191_._peg_._586 and 1590_._191_._peg_._588 and 1590_._191_._peg_._588.
- Phosphoenolpyruvate [cytosol] + Maltose [extracellular] <=> Pyruvate [cytosol] + maltose-6-phosphate [cytosol]. maltose transport via PEP:Pyr PTS, encoded by 1590_._191_._peg_._2930.
- Phosphoenolpyruvate [cytosol] + Sucrose [extracellular] <=> Pyruvate [cytosol] + 6-Phosphosucrose [cytosol]. sucrose transport via PEP:Pyr PTS, encoded by (1590_._191_._peg_._2429 or 1590_._191_._peg_._628) and (1590_._191_._peg_._2429 or 1590_._191_._peg_._628) and 1590_._191_._peg_._2930.
- Phosphoenolpyruvate [cytosol] + Dulcose [extracellular] <=> Pyruvate [cytosol] + Galactitol 1-phosphate [cytosol]. Galactitol transport via PEP:Pyr PTS, encoded by 1590_._191_._peg_._2157 and 1590_._191_._peg_._2158 and 1590_._191_._peg_._2930.
- Phosphoenolpyruvate [cytosol] + N-Acetyl-D-glucosamine [extracellular] <=> Pyruvate [cytosol] + N-Acetyl-D-glucosamine 6-phosphate [cytosol]. N-Acetyl-D-glucosamine transport via PEP:Pyr PTS, encoded by (1590_._191_._peg_._2076 or 1590_._191_._peg_._787) and (1590_._191_._peg_._2076 or 1590_._191_._peg_._787) and 1590_._191_._peg_._2930.
- Phosphoenolpyruvate [cytosol] + Ursin [extracellular] <=> Pyruvate [cytosol] + Arbutin-6P [cytosol]. arbutin transport via PEP:Pyr PTS, encoded by (1590_._191_._peg_._1190 or 1590_._191_._peg_._1441 or 1590_._191_._peg_._1445) and (1590_._191_._peg_._1190 or 1590_._191_._peg_._1441 or 1590_._191_._peg_._1445) and (1590_._191_._peg_._1190 or 1590_._191_._peg_._1441 or 1590_._191_._peg_._1445) and 1590_._191_._peg_._2930.
- Phosphoenolpyruvate [cytosol] + Sorbitol [extracellular] <=> Pyruvate [cytosol] + Sorbitol 6-phosphate [cytosol]. D-sorbitol transport via PEP:Pyr PTS, encoded by 1590_._191_._peg_._265 and 1590_._191_._peg_._267 and 1590_._191_._peg_._2930.
- Phosphoenolpyruvate [cytosol] + D-Mannose [extracellular] <=> Pyruvate [cytosol] + D-mannose-6-phosphate [cytosol]. D-mannose transport via PEP:Pyr PTS, encoded by 1590_._191_._peg_._2831 or ((1590_._191_._peg_._2827 or 1590_._191_._peg_._2828 or 1590_._191_._peg_._2833) and (1590_._191_._peg_._2827 or 1590_._191_._peg_._2828 or 1590_._191_._peg_._2833) and 1590_._191_._peg_._2832 and 1590_._191_._peg_._2930).
- D-Glucose [extracellular] + Phosphoenolpyruvate [cytosol] <=> Pyruvate [cytosol] + D-glucose-6-phosphate [cytosol]. D-glucose transport via PEP:Pyr PTS, encoded by 1590_._191_._peg_._2930.
- Phosphoenolpyruvate [cytosol] + TRHL [extracellular] <=> Pyruvate [cytosol] + Trehalose 6-phosphate [cytosol]. trehalose transport via PEP:Pyr PTS, encoded by (1590_._191_._peg_._2410 or 1590_._191_._peg_._558 or 1590_._191_._peg_._559) and (1590_._191_._peg_._2410 or 1590_._191_._peg_._558 or 1590_._191_._peg_._559) and 1590_._191_._peg_._2930.
- Phosphoenolpyruvate [cytosol] + CELB [extracellular] <=> Pyruvate [cytosol] + cellobiose 6-phoshate [cytosol]. cellobiose transport via PEP:Pyr PTS, encoded by ((1590_._191_._peg_._1086 or 1590_._191_._peg_._1418 or 1590_._191_._peg_._1435 or 1590_._191_._peg_._1635 or 1590_._191_._peg_._1638 or 1590_._191_._peg_._542 or 1590_._191_._peg_._575 or 1590_._191_._peg_._823) and 1590_._191_._peg_._517) or (1590_._191_._peg_._518 or 1590_._191_._peg_._822).
- H2O [cytosol] + ATP [cytosol] + Cd2+ [cytosol] => ADP [cytosol] + Phosphate [cytosol] + H+ [cytosol] + Cd2+ [extracellular]. Cadmium-translocating P-type ATPase (EC 3.6.3.3, 3.6.3.46, 3.A.3.-.-), encoded by 1590_._191_._peg_._2796 or 1590_._191_._peg_._3041 or 1590_._191_._peg_._3335 or 1590_._191_._peg_._885.
- H2O [cytosol] + ATP [cytosol] + Glycerol-3-phosphate [extracellular] => ADP [cytosol] + Phosphate [cytosol] + H+ [cytosol] + Glycerol-3-phosphate [cytosol]. ATP phosphohydrolase (glycerol-3-phosphate-importing) (EC 3.6.3.20, 7.6.2.j), encoded by 1590_._191_._peg_._2356 or 1590_._191_._peg_._2357.
- H2O [cytosol] => H2O [extracellular]. H2Ot5, no gene assigned.
- L-Glutamate [extracellular] + Na+ [extracellular] <=> L-Glutamate [cytosol] + Na+ [cytosol]. Na+/glutamate symport, encoded by 1590_._191_._peg_._2635.
- H2O [cytosol] + ATP [cytosol] + Cys-Gly [extracellular] => ADP [cytosol] + Phosphate [cytosol] + H+ [cytosol] + Cys-Gly [cytosol]. oligopeptide-transporting ATPase (EC 3.6.3.23, 3.A.1.5.-), encoded by 1590_._191_._peg_._3217 or 1590_._191_._peg_._3219 or 1590_._191_._peg_._3218 or (1590_._191_._peg_._139 or 1590_._191_._peg_._1761 or 1590_._191_._peg_._220 or 1590_._191_._peg_._3221 or 1590_._191_._peg_._3384 or 1590_._191_._peg_._616 or 1590_._191_._peg_._617).
- H+ [extracellular] + GLCN [extracellular] <=> H+ [cytosol] + GLCN [cytosol]. D-gluconate transport via proton symport, reversible, encoded by 1590_._191_._peg_._2549 or 1590_._191_._peg_._2999 or 1590_._191_._peg_._3230.
- NH3 [extracellular] <=> NH3 [cytosol]. Ammonia transport via diffusion, encoded by 1590_._191_._peg_._657.
- H2O [cytosol] + ATP [cytosol] + Fe2+ [extracellular] => ADP [cytosol] + Phosphate [cytosol] + H+ [cytosol] + Fe2+ [cytosol]. iron (II) transport via ABC system, encoded by 1590_._191_._peg_._390 or 1590_._191_._peg_._391.
- H2O [cytosol] + ATP [cytosol] + Gly-Met [extracellular] => ADP [cytosol] + Phosphate [cytosol] + H+ [cytosol] + Gly-Met [cytosol]. oligopeptide-transporting ATPase (EC 3.6.3.23, 3.A.1.5.-), encoded by 1590_._191_._peg_._3217 or 1590_._191_._peg_._3219 or 1590_._191_._peg_._3218 or (1590_._191_._peg_._139 or 1590_._191_._peg_._1761 or 1590_._191_._peg_._220 or 1590_._191_._peg_._3221 or 1590_._191_._peg_._3384 or 1590_._191_._peg_._616 or 1590_._191_._peg_._617).
- H2O [cytosol] + ATP [cytosol] + Phosphate [extracellular] <=> ADP [cytosol] + 2 Phosphate [cytosol] + H+ [cytosol]. phosphate-transporting ATPase (EC 3.6.3.27, 3.A.1.7.-, 7.3.2.1), encoded by (1590_._191_._peg_._2486 or 1590_._191_._peg_._2487 or 1590_._191_._peg_._3128 or 1590_._191_._peg_._3362) and (1590_._191_._peg_._2490 or 1590_._191_._peg_._2500) and 1590_._191_._peg_._2488 and 1590_._191_._peg_._2489.
- H2O [cytosol] + ATP [cytosol] + L-Methionine [extracellular] => ADP [cytosol] + Phosphate [cytosol] + L-Methionine [cytosol] + H+ [cytosol]. nonpolar-amino-acid-transporting ATPase (EC 3.6.3.22), encoded by (1590_._191_._peg_._1253 or 1590_._191_._peg_._2117 or 1590_._191_._peg_._3264) and (1590_._191_._peg_._1254 or 1590_._191_._peg_._2118).
- 0.5 O2 [cytosol] + 2.5 H+ [cytosol] + Ubiquinol-8 [cytosol] => H2O [cytosol] + 2.5 H+ [extracellular] + Ubiquinone-8 [cytosol]. cytochrome oxidase bo3 (ubiquinol-8: 2.5 protons), encoded by 1590_._191_._peg_._1677 and 1590_._191_._peg_._1678.
- H2O [cytosol] + ATP [cytosol] + Choline sulfate [extracellular] => ADP [cytosol] + Phosphate [cytosol] + H+ [cytosol] + Choline sulfate [cytosol]. Choline ABC transport, encoded by 1590_._191_._peg_._1741.
- H2O [cytosol] + ATP [cytosol] + Zn2+ [extracellular] => ADP [cytosol] + Phosphate [cytosol] + Zn2+ [cytosol] + H+ [cytosol]. zinc transport via ABC system (EC 3.A.1.15.-, 7.2.2.s), encoded by 1590_._191_._peg_._2770.
- H2O [cytosol] + ATP [cytosol] + Choline [extracellular] => ADP [cytosol] + Phosphate [cytosol] + H+ [cytosol] + Choline [cytosol]. choline transport via ABC system, encoded by 1590_._191_._peg_._1741.
- H2O [cytosol] + ATP [cytosol] + ala-L-asp-L [extracellular] => ADP [cytosol] + Phosphate [cytosol] + H+ [cytosol] + ala-L-asp-L [cytosol]. oligopeptide-transporting ATPase (EC 3.6.3.23, 3.A.1.5.-), encoded by 1590_._191_._peg_._3217 or 1590_._191_._peg_._3219 or 1590_._191_._peg_._3218 or (1590_._191_._peg_._139 or 1590_._191_._peg_._1761 or 1590_._191_._peg_._220 or 1590_._191_._peg_._3221 or 1590_._191_._peg_._3384 or 1590_._191_._peg_._616 or 1590_._191_._peg_._617).
- H2O [cytosol] + ATP [cytosol] + Gly-Phe [extracellular] => ADP [cytosol] + Phosphate [cytosol] + H+ [cytosol] + Gly-Phe [cytosol]. Gly-Phe ABC transporters (EC 3.A.1.5.-), encoded by 1590_._191_._peg_._3217 or 1590_._191_._peg_._3219 or 1590_._191_._peg_._3218 or (1590_._191_._peg_._139 or 1590_._191_._peg_._1761 or 1590_._191_._peg_._220 or 1590_._191_._peg_._3221 or 1590_._191_._peg_._3384 or 1590_._191_._peg_._616 or 1590_._191_._peg_._617).
- H+ [extracellular] + D-Serine [extracellular] <=> H+ [cytosol] + D-Serine [cytosol]. D-serine transport via proton symport (EC 2.A.3.1.-), encoded by 1590_._191_._peg_._3051 or 1590_._191_._peg_._3238 or 1590_._191_._peg_._865.
- L-Serine [extracellular] + H+ [extracellular] <=> L-Serine [cytosol] + H+ [cytosol]. SERt2 (EC 2.A.42.-.-), encoded by (1590_._191_._peg_._3051 or 1590_._191_._peg_._3238 or 1590_._191_._peg_._865) or 1590_._191_._peg_._2039.
- H+ [extracellular] + Xylose [extracellular] <=> H+ [cytosol] + Xylose [cytosol]. D-xylose transport in via proton symport, encoded by 1590_._191_._peg_._2316 or 1590_._191_._peg_._672.
- H2O [cytosol] + ATP [cytosol] + Ferrichrome [extracellular] => ADP [cytosol] + Phosphate [cytosol] + H+ [cytosol] + Ferrichrome [cytosol]. ferrichrome transport via ABC system, encoded by 1590_._191_._peg_._1393.
- H2O [cytosol] + ATP [cytosol] + D-Methionine [extracellular] => ADP [cytosol] + Phosphate [cytosol] + H+ [cytosol] + D-Methionine [cytosol]. D-methionine transport via ABC system (EC 7.4.2.j), encoded by (1590_._191_._peg_._1253 or 1590_._191_._peg_._2117 or 1590_._191_._peg_._3264) and (1590_._191_._peg_._1254 or 1590_._191_._peg_._2118).
- H2O [cytosol] + ATP [cytosol] + Butyro-betaine [extracellular] => ADP [cytosol] + Phosphate [cytosol] + H+ [cytosol] + Butyro-betaine [cytosol]. Butyro-betaine ABC transport, encoded by 1590_._191_._peg_._640 and 1590_._191_._peg_._641 and 1590_._191_._peg_._641.
- H2O [cytosol] + ATP [cytosol] + Gly-Cys [extracellular] => ADP [cytosol] + Phosphate [cytosol] + H+ [cytosol] + Gly-Cys [cytosol]. Gly-Cys ABC transporters (EC 3.A.1.5.-), encoded by 1590_._191_._peg_._3217 or 1590_._191_._peg_._3219 or 1590_._191_._peg_._3218 or (1590_._191_._peg_._139 or 1590_._191_._peg_._1761 or 1590_._191_._peg_._220 or 1590_._191_._peg_._3221 or 1590_._191_._peg_._3384 or 1590_._191_._peg_._616 or 1590_._191_._peg_._617).
- H+ [extracellular] + XAN [extracellular] <=> H+ [cytosol] + XAN [cytosol]. Xanthine ion-coupled transport (EC 2.A.40.-.-), encoded by 1590_._191_._peg_._454.
- H2O [cytosol] + ATP [cytosol] + Gly-Gln [extracellular] => ADP [cytosol] + Phosphate [cytosol] + H+ [cytosol] + Gly-Gln [cytosol]. oligopeptide-transporting ATPase (EC 3.6.3.23, 3.A.1.5.-), encoded by 1590_._191_._peg_._3217 or 1590_._191_._peg_._3219 or 1590_._191_._peg_._3218 or (1590_._191_._peg_._139 or 1590_._191_._peg_._1761 or 1590_._191_._peg_._220 or 1590_._191_._peg_._3221 or 1590_._191_._peg_._3384 or 1590_._191_._peg_._616 or 1590_._191_._peg_._617).
- H+ [extracellular] + Allantoin [extracellular] <=> H+ [cytosol] + Allantoin [cytosol]. allantoin transport in via proton symport, encoded by 1590_._191_._peg_._893.
- H+ [extracellular] + Riboflavin [extracellular] <=> H+ [cytosol] + Riboflavin [cytosol]. riboflavin transport in via proton symport, encoded by 1590_._191_._peg_._1555.
- H+ [extracellular] + D-Alanine [extracellular] <=> H+ [cytosol] + D-Alanine [cytosol]. D-alanine transport via proton symport (EC 2.A.3.1.-), encoded by (1590_._191_._peg_._3051 or 1590_._191_._peg_._3238 or 1590_._191_._peg_._865) or (1590_._191_._peg_._3051 or 1590_._191_._peg_._3238 or 1590_._191_._peg_._865).
- H+ [extracellular] + Cytosine [extracellular] <=> H+ [cytosol] + Cytosine [cytosol]. cytosine transport in via proton symport, encoded by 1590_._191_._peg_._893.
- L-Malate [extracellular] + Na+ [extracellular] <=> L-Malate [cytosol] + Na+ [cytosol]. Na+/malate symporter, encoded by 1590_._191_._peg_._1704 or 1590_._191_._peg_._171.
- 2-Oxoglutarate [cytosol] + L-Malate [extracellular] <=> 2-Oxoglutarate [extracellular] + L-Malate [cytosol]. a-ketoglutarate/malate translocator, extracellular, encoded by 1590_._191_._peg_._2863.
- 2-Oxoglutarate [extracellular] + H+ [extracellular] <=> 2-Oxoglutarate [cytosol] + H+ [cytosol]. Transport of a-ketoglutarate, extracellular (EC 2.A.1.6.-), encoded by 1590_._191_._peg_._1704 or 1590_._191_._peg_._171.
- H+ [extracellular] + L-Malate [extracellular] <=> H+ [cytosol] + L-Malate [cytosol]. Maltose permease MAL31 (EC 2.A.56.-.-), encoded by 1590_._191_._peg_._1704 or 1590_._191_._peg_._171.
- H+ [extracellular] + Thiamin [extracellular] <=> H+ [cytosol] + Thiamin [cytosol]. Thiamine transporter, encoded by 1590_._191_._peg_._893.
- H+ [extracellular] + L-Lactate [extracellular] <=> H+ [cytosol] + L-Lactate [cytosol]. L-lactate reversible transport via proton symport, encoded by 1590_._191_._peg_._2918.
- L-Lysine [extracellular] + H+ [extracellular] <=> L-Lysine [cytosol] + H+ [cytosol]. L-lysine reversible transport via proton symport, encoded by 1590_._191_._peg_._2291.
- H2O [cytosol] + ATP [cytosol] + BET [extracellular] => ADP [cytosol] + Phosphate [cytosol] + H+ [cytosol] + BET [cytosol]. Glycine betaine transport via ABC system (EC 3.A.1.12.-), encoded by (1590_._191_._peg_._640 and 1590_._191_._peg_._641 and 1590_._191_._peg_._641) or 1590_._191_._peg_._640.
- H2O [cytosol] + ATP [cytosol] + Gly-Tyr [extracellular] => ADP [cytosol] + Phosphate [cytosol] + H+ [cytosol] + Gly-Tyr [cytosol]. Gly-Try ABC transporters (EC 3.A.1.5.-), encoded by 1590_._191_._peg_._3217 or 1590_._191_._peg_._3219 or 1590_._191_._peg_._3218 or (1590_._191_._peg_._139 or 1590_._191_._peg_._1761 or 1590_._191_._peg_._220 or 1590_._191_._peg_._3221 or 1590_._191_._peg_._3384 or 1590_._191_._peg_._616 or 1590_._191_._peg_._617).
- H2O [cytosol] + ATP [cytosol] + fe3 [extracellular] => ADP [cytosol] + Phosphate [cytosol] + H+ [cytosol] + fe3 [cytosol]. ATP phosphohydrolase (ferric-ion-transporting) (EC 3.6.3.30, 7.2.2.e), no gene assigned.
- H+ [cytosol] + Na+ [extracellular] <=> H+ [extracellular] + Na+ [cytosol]. Proton sodium antiport, encoded by (1590_._191_._peg_._2628 or 1590_._191_._peg_._2708) or (1590_._191_._peg_._1060 or 1590_._191_._peg_._1174 or 1590_._191_._peg_._2012 or 1590_._191_._peg_._2201) or (1590_._191_._peg_._1060 or 1590_._191_._peg_._1174 or 1590_._191_._peg_._2012 or 1590_._191_._peg_._2201).
- Mn2+ [extracellular] + H+ [extracellular] => Mn2+ [cytosol] + H+ [cytosol]. manganese transport in via proton symport (EC 2.A.55.-.-), encoded by 1590_._191_._peg_._2699 or 1590_._191_._peg_._552 or 1590_._191_._peg_._807.
- Co2+ [cytosol] <=> Co2+ [extracellular]. cobalt transport in/out via permease (no H+), encoded by 1590_._191_._peg_._1904.
- H2O [cytosol] + ATP [cytosol] + ARSENOBETAINE [extracellular] => ADP [cytosol] + Phosphate [cytosol] + H+ [cytosol] + ARSENOBETAINE [cytosol]. arsenobetaine transport in via ABC system, encoded by 1590_._191_._peg_._640 and 1590_._191_._peg_._641 and 1590_._191_._peg_._641.
- H2O [cytosol] + ATP [cytosol] + L-Methionine S-oxide [extracellular] => ADP [cytosol] + Phosphate [cytosol] + H+ [cytosol] + L-Methionine S-oxide [cytosol]. L-methionine S-oxide transport via ABC system, encoded by (1590_._191_._peg_._1253 or 1590_._191_._peg_._2117 or 1590_._191_._peg_._3264) and (1590_._191_._peg_._1254 or 1590_._191_._peg_._2118).
- H2O [cytosol] + ATP [cytosol] + Hg2+ [cytosol] => ADP [cytosol] + Phosphate [cytosol] + H+ [cytosol] + Hg2+ [extracellular]. Mercury (Hg+2) ABC transporter, encoded by 1590_._191_._peg_._2796 or 1590_._191_._peg_._3041 or 1590_._191_._peg_._3335 or 1590_._191_._peg_._885.
- H2O [cytosol] + ATP [cytosol] + Ala-Leu [extracellular] => ADP [cytosol] + Phosphate [cytosol] + H+ [cytosol] + Ala-Leu [cytosol]. oligopeptide-transporting ATPase (EC 3.6.3.23, 3.A.1.5.-), encoded by 1590_._191_._peg_._3217 or 1590_._191_._peg_._3219 or 1590_._191_._peg_._3218 or (1590_._191_._peg_._139 or 1590_._191_._peg_._1761 or 1590_._191_._peg_._220 or 1590_._191_._peg_._3221 or 1590_._191_._peg_._3384 or 1590_._191_._peg_._616 or 1590_._191_._peg_._617).
- H2O [cytosol] + ATP [cytosol] + gly-asp-L [extracellular] => ADP [cytosol] + Phosphate [cytosol] + H+ [cytosol] + gly-asp-L [cytosol]. oligopeptide-transporting ATPase (EC 3.6.3.23), encoded by 1590_._191_._peg_._3217 or 1590_._191_._peg_._3219 or 1590_._191_._peg_._3218 or (1590_._191_._peg_._139 or 1590_._191_._peg_._1761 or 1590_._191_._peg_._220 or 1590_._191_._peg_._3221 or 1590_._191_._peg_._3384 or 1590_._191_._peg_._616 or 1590_._191_._peg_._617).
- 0.5 O2 [cytosol] + 2 H+ [cytosol] + Menaquinol 8 [cytosol] => H2O [cytosol] + 2 H+ [extracellular] + Menaquinone 8 [cytosol]. cytochrome oxidase bd (menaquinol-8: 2 protons), encoded by 1590_._191_._peg_._1678 or 1590_._191_._peg_._1677.
- H2O [cytosol] + ATP [cytosol] + D-Ribose [extracellular] => ADP [cytosol] + Phosphate [cytosol] + H+ [cytosol] + D-Ribose [cytosol]. monosaccharide-transporting ATPase (EC 3.6.3.17), encoded by 1590_._191_._peg_._261.
- H+ [extracellular] + HYXN [extracellular] <=> H+ [cytosol] + HYXN [cytosol]. Hypoxanthine ion-coupled transport, encoded by 1590_._191_._peg_._2599 or 1590_._191_._peg_._456.
- H2O [cytosol] + ATP [cytosol] + crotonobetaine [extracellular] => ADP [cytosol] + Phosphate [cytosol] + H+ [cytosol] + crotonobetaine [cytosol]. Crotono-betaine ABC transport, encoded by 1590_._191_._peg_._640 and 1590_._191_._peg_._641 and 1590_._191_._peg_._641.
- H2O [cytosol] + ATP [cytosol] + gly-pro-L [extracellular] => ADP [cytosol] + Phosphate [cytosol] + H+ [cytosol] + gly-pro-L [cytosol]. Dipeptide transport via ABC system (gly-pro-L) (EC 3.A.1.5.-), encoded by 1590_._191_._peg_._3217 or 1590_._191_._peg_._3219 or 1590_._191_._peg_._3218 or (1590_._191_._peg_._139 or 1590_._191_._peg_._1761 or 1590_._191_._peg_._220 or 1590_._191_._peg_._3221 or 1590_._191_._peg_._3384 or 1590_._191_._peg_._616 or 1590_._191_._peg_._617).
- H2O [cytosol] + ATP [cytosol] + Gly-Leu [extracellular] => ADP [cytosol] + Phosphate [cytosol] + H+ [cytosol] + Gly-Leu [cytosol]. Gly-Leu ABC transporters (EC 3.A.1.5.-), encoded by 1590_._191_._peg_._3217 or 1590_._191_._peg_._3219 or 1590_._191_._peg_._3218 or (1590_._191_._peg_._139 or 1590_._191_._peg_._1761 or 1590_._191_._peg_._220 or 1590_._191_._peg_._3221 or 1590_._191_._peg_._3384 or 1590_._191_._peg_._616 or 1590_._191_._peg_._617).
- H2O [cytosol] + ATP [cytosol] + BIOT [extracellular] => ADP [cytosol] + Phosphate [cytosol] + H+ [cytosol] + BIOT [cytosol]. Biotin ABC transporter, encoded by 1590_._191_._peg_._667.
- H2O [cytosol] + ATP [cytosol] + Mn2+ [extracellular] => ADP [cytosol] + Phosphate [cytosol] + Mn2+ [cytosol] + H+ [cytosol]. ABC-type manganese permease complex (EC 3.6.3.35, 3.A.1.15.-, 7.2.2.c), encoded by 1590_._191_._peg_._2854 and 1590_._191_._peg_._2855 and 1590_._191_._peg_._2856.
- O2 [extracellular] <=> O2 [cytosol]. O2 transport via diffusion, no gene assigned.
- H2O [cytosol] + ATP [cytosol] + gly-glu-L [extracellular] => ADP [cytosol] + Phosphate [cytosol] + H+ [cytosol] + gly-glu-L [cytosol]. Dipeptide transport via ABC system (gly-glu), encoded by 1590_._191_._peg_._3217 or 1590_._191_._peg_._3219 or 1590_._191_._peg_._3218 or (1590_._191_._peg_._139 or 1590_._191_._peg_._1761 or 1590_._191_._peg_._220 or 1590_._191_._peg_._3221 or 1590_._191_._peg_._3384 or 1590_._191_._peg_._616 or 1590_._191_._peg_._617).
- H2O [cytosol] + ATP [cytosol] + Ala-Gln [extracellular] => ADP [cytosol] + Phosphate [cytosol] + H+ [cytosol] + Ala-Gln [cytosol]. oligopeptide-transporting ATPase (EC 3.6.3.23, 3.A.1.5.-), encoded by 1590_._191_._peg_._3217 or 1590_._191_._peg_._3219 or 1590_._191_._peg_._3218 or (1590_._191_._peg_._139 or 1590_._191_._peg_._1761 or 1590_._191_._peg_._220 or 1590_._191_._peg_._3221 or 1590_._191_._peg_._3384 or 1590_._191_._peg_._616 or 1590_._191_._peg_._617).
- H+ [extracellular] + Uracil [extracellular] <=> H+ [cytosol] + Uracil [cytosol]. Uracil permease (EC 2.A.40.-.-), encoded by 1590_._191_._peg_._893 or 1590_._191_._peg_._2135.
- H2O [cytosol] + ATP [cytosol] + L-Glutamine [extracellular] => ADP [cytosol] + Phosphate [cytosol] + L-Glutamine [cytosol] + H+ [cytosol]. ATP phosphohydrolase (polar-amino-acid-importing) (EC 3.6.3.21, 7.4.2.1), encoded by 1590_._191_._peg_._1196.
- H2O [cytosol] + ATP [cytosol] + met-L-ala-L [extracellular] => ADP [cytosol] + Phosphate [cytosol] + H+ [cytosol] + met-L-ala-L [cytosol]. Dipeptide transport via ABC system (met-ala) (EC 3.A.1.5.-), encoded by 1590_._191_._peg_._3217 or 1590_._191_._peg_._3219 or 1590_._191_._peg_._3218 or (1590_._191_._peg_._139 or 1590_._191_._peg_._1761 or 1590_._191_._peg_._220 or 1590_._191_._peg_._3221 or 1590_._191_._peg_._3384 or 1590_._191_._peg_._616 or 1590_._191_._peg_._617).
- H2O [cytosol] + ATP [cytosol] + gly-asn-L [extracellular] => ADP [cytosol] + Phosphate [cytosol] + H+ [cytosol] + gly-asn-L [cytosol]. Dipeptide transport via ABC system (gly-asn) (EC 3.A.1.5.-), encoded by 1590_._191_._peg_._3217 or 1590_._191_._peg_._3219 or 1590_._191_._peg_._3218 or (1590_._191_._peg_._139 or 1590_._191_._peg_._1761 or 1590_._191_._peg_._220 or 1590_._191_._peg_._3221 or 1590_._191_._peg_._3384 or 1590_._191_._peg_._616 or 1590_._191_._peg_._617).
- K+ [extracellular] <=> K+ [cytosol]. Potassium uptake (EC 1.A.1.-.-), encoded by 1590_._191_._peg_._3190.
- H2O [cytosol] + ATP [cytosol] + Ala-His [extracellular] => ADP [cytosol] + Phosphate [cytosol] + H+ [cytosol] + Ala-His [cytosol]. oligopeptide-transporting ATPase (EC 3.6.3.23, 3.A.1.5.-), encoded by 1590_._191_._peg_._3217 or 1590_._191_._peg_._3219 or 1590_._191_._peg_._3218 or (1590_._191_._peg_._139 or 1590_._191_._peg_._1761 or 1590_._191_._peg_._220 or 1590_._191_._peg_._3221 or 1590_._191_._peg_._3384 or 1590_._191_._peg_._616 or 1590_._191_._peg_._617).
- H2O [cytosol] + ATP [cytosol] + Thiamin [extracellular] => ADP [cytosol] + Phosphate [cytosol] + H+ [cytosol] + Thiamin [cytosol]. thiamine transport via ABC system (EC 7.6.2.p), encoded by 1590_._191_._peg_._600 and 1590_._191_._peg_._601.
- CO2 [extracellular] <=> CO2 [cytosol]. CO2 transporter via diffusion, no gene assigned.
- H2O [cytosol] + ATP [cytosol] + L-Isoleucine [extracellular] => ADP [cytosol] + Phosphate [cytosol] + H+ [cytosol] + L-Isoleucine [cytosol]. nonpolar-amino-acid-transporting ATPase (EC 3.6.3.22), no gene assigned.
- H2O [cytosol] + ATP [cytosol] + L-Valine [extracellular] => ADP [cytosol] + Phosphate [cytosol] + H+ [cytosol] + L-Valine [cytosol]. nonpolar-amino-acid-transporting ATPase (EC 3.6.3.22), no gene assigned.
- Ca2+ [extracellular] + H+ [cytosol] => Ca2+ [cytosol] + H+ [extracellular]. calcium transport in/out via proton antiporter (EC 2.A.19.-.-), no gene assigned.
- H2O [cytosol] + ATP [cytosol] + Heme [extracellular] => ADP [cytosol] + Phosphate [cytosol] + Heme [cytosol] + H+ [cytosol]. Heme transport via ABC system, no gene assigned.
- PAN [extracellular] + Na+ [extracellular] => PAN [cytosol] + Na+ [cytosol]. Pantothenate sodium symporter, no gene assigned.
- Cl- [extracellular] => Cl- [cytosol]. chlorideion transport out via diffusion, no gene assigned.
- H2O [cytosol] + ATP [cytosol] + Spermidine [extracellular] => ADP [cytosol] + Phosphate [cytosol] + H+ [cytosol] + Spermidine [cytosol]. spermidine transport via ABC system (EC 3.6.3.31), no gene assigned.
- H+ [extracellular] + Folate [extracellular] => H+ [cytosol] + Folate [cytosol]. folate transport via proton simport, no gene assigned.
- Sulfate [extracellular] + H+ [extracellular] => Sulfate [cytosol] + H+ [cytosol]. sulfate transport in via proton symport (EC 2.A.53.-.-), no gene assigned.
- H+ [extracellular] + ocdca [extracellular] => H+ [cytosol] + ocdca [cytosol]. Octadecanoate transport via proton symport, no gene assigned.
- Lanosterol [extracellular] => Lanosterol [cytosol]. ATP-dependent permease AUS1, no gene assigned.
- Nicotinamide ribonucleotide [extracellular] => Nicotinamide ribonucleotide [cytosol]. NMN permease, no gene assigned.
- Menaquinone 7 [extracellular] => Menaquinone 7 [cytosol]. Menaquinone transport, no gene assigned.
- H2O [cytosol] + ATP [cytosol] + Cu2+ [extracellular] => ADP [cytosol] + Phosphate [cytosol] + Cu2+ [cytosol] + H+ [cytosol]. Copper transport via ABC system, encoded by 1590_._191_._peg_._2796 or 1590_._191_._peg_._3041 or 1590_._191_._peg_._3335 or 1590_._191_._peg_._885.
- H2O [cytosol] + ATP [cytosol] + Cu2+ [cytosol] => ADP [cytosol] + Phosphate [cytosol] + Cu2+ [extracellular] + H+ [cytosol]. Copper-transporting ATPase (EC 3.6.3.-, 3.6.3.4, 3.A.3.-.-), encoded by 1590_._191_._peg_._2796 or 1590_._191_._peg_._3041 or 1590_._191_._peg_._3335 or 1590_._191_._peg_._885.
- H2O [cytosol] + ATP [cytosol] + Mg [extracellular] => ADP [cytosol] + Phosphate [cytosol] + H+ [cytosol] + Mg [cytosol]. Mg2+-importing ATPase (EC 3.6.3.2, 7.2.2.m), no gene assigned.
- Mg [cytosol] <=> Mg [extracellular]. magnesium transport in/out via permease (no H+) (EC 1.A.35.-.-), encoded by 1590_._191_._peg_._1904.

Genes: 1590_._191_._peg_._1678, 1590_._191_._peg_._1253, 1590_._191_._peg_._2117, 1590_._191_._peg_._3264, 1590_._191_._peg_._1254, 1590_._191_._peg_._2118, 1590_._191_._peg_._2796, 1590_._191_._peg_._3041, 1590_._191_._peg_._3335, 1590_._191_._peg_._885, 1590_._191_._peg_._3051, 1590_._191_._peg_._3238, 1590_._191_._peg_._865, 1590_._191_._peg_._3217, 1590_._191_._peg_._3219, 1590_._191_._peg_._3218, 1590_._191_._peg_._139, 1590_._191_._peg_._1761, 1590_._191_._peg_._220, 1590_._191_._peg_._3221, 1590_._191_._peg_._3384, 1590_._191_._peg_._616, 1590_._191_._peg_._617, 1590_._191_._peg_._1190, 1590_._191_._peg_._1441, 1590_._191_._peg_._1445, 1590_._191_._peg_._2930, 1590_._191_._peg_._2262, 1590_._191_._peg_._2356, 1590_._191_._peg_._2357, 1590_._191_._peg_._2635, 1590_._191_._peg_._586, 1590_._191_._peg_._588, 1590_._191_._peg_._2549, 1590_._191_._peg_._2999, 1590_._191_._peg_._3230, 1590_._191_._peg_._657, 1590_._191_._peg_._390, 1590_._191_._peg_._391, 1590_._191_._peg_._2486, 1590_._191_._peg_._2487, 1590_._191_._peg_._3128, 1590_._191_._peg_._3362, 1590_._191_._peg_._2490, 1590_._191_._peg_._2500, 1590_._191_._peg_._2488, 1590_._191_._peg_._2489, 1590_._191_._peg_._1677, 1590_._191_._peg_._1741, 1590_._191_._peg_._2770, 1590_._191_._peg_._2429, 1590_._191_._peg_._628, 1590_._191_._peg_._2157, 1590_._191_._peg_._2158, 1590_._191_._peg_._2039, 1590_._191_._peg_._2316, 1590_._191_._peg_._672, 1590_._191_._peg_._1393, 1590_._191_._peg_._2076, 1590_._191_._peg_._787, 1590_._191_._peg_._640, 1590_._191_._peg_._641, 1590_._191_._peg_._454, 1590_._191_._peg_._893, 1590_._191_._peg_._1555, 1590_._191_._peg_._265, 1590_._191_._peg_._267, 1590_._191_._peg_._2863, 1590_._191_._peg_._1704, 1590_._191_._peg_._171, 1590_._191_._peg_._2831, 1590_._191_._peg_._2827, 1590_._191_._peg_._2828, 1590_._191_._peg_._2833, 1590_._191_._peg_._2832, 1590_._191_._peg_._2918, 1590_._191_._peg_._2291, 1590_._191_._peg_._2628, 1590_._191_._peg_._2708, 1590_._191_._peg_._1060, 1590_._191_._peg_._1174, 1590_._191_._peg_._2012, 1590_._191_._peg_._2201, 1590_._191_._peg_._2699, 1590_._191_._peg_._552, 1590_._191_._peg_._807, 1590_._191_._peg_._1904, 1590_._191_._peg_._2410, 1590_._191_._peg_._558, 1590_._191_._peg_._559, 1590_._191_._peg_._261, 1590_._191_._peg_._2599, 1590_._191_._peg_._456, 1590_._191_._peg_._667, 1590_._191_._peg_._2854, 1590_._191_._peg_._2855, 1590_._191_._peg_._2856, 1590_._191_._peg_._2135, 1590_._191_._peg_._1196, 1590_._191_._peg_._3190, 1590_._191_._peg_._600, 1590_._191_._peg_._601, 1590_._191_._peg_._1086, 1590_._191_._peg_._1418, 1590_._191_._peg_._1435, 1590_._191_._peg_._1635, 1590_._191_._peg_._1638, 1590_._191_._peg_._542, 1590_._191_._peg_._575, 1590_._191_._peg_._823, 1590_._191_._peg_._517, 1590_._191_._peg_._518, 1590_._191_._peg_._822